Glutathione metabolism in Bacillus cereus HuA4 10
Subsystem of AGORA2 Bacillus cereus HuA4 10, a genome-scale metabolic model of Bacillus cereus HuA4 10, version 2.01. It holds 8 reactions and 14 genes.

1. Alanyl Aminopeptidase (Cys-Gly) (AMPTASECG), EC 3.4.11.1, 3.4.11.2, 3.4.11.23, 3.4.13.-, 3.4.13.18
   L-cysteinylglycine + Water => L-cysteine + Glycine  (cytosol)
   Genes: (IGC_RS19435 or WP_002149273.1 or IGC_RS28550 or IGC_RS01020) or IGC_RS02980 or (IGC_RS06720 or IGC_RS08440) or IGC_RS15215 or IGC_RS24135

2. Gamma-Glutamylcysteine Synthetase (GLUCYS), EC 6.3.2.2
   ATP + L-cysteine + L-glutamate => ADP + gamma-L-Glutamyl-L-cysteine + proton + hydrogenphosphate  (cytosol)

3. Glutathione Synthetase (GTHS), EC 6.3.2.3
   ATP + gamma-L-Glutamyl-L-cysteine + Glycine => ADP + Reduced glutathione + proton + hydrogenphosphate  (cytosol)

4. Glutathione: 15-HPETE oxidoreductase (GOR)
   15(S)-HPETE(1-) + 2 Reduced glutathione <=> Oxidized glutathione + Water + (15S)-15-Hydroxy-5,8,11-cis-13-trans-eicosatetraenoate  (cytosol)
   Genes: WP_002148416.1

5. Glutathione Peroxidase (GTHP), EC 1.11.1.9
   2 Reduced glutathione + Hydrogen peroxide => Oxidized glutathione + 2 Water  (cytosol)
   Genes: WP_002148416.1 or WP_002148416.1

6. 5-Oxoproline Amidohydrolase (ATP-Hydrolysing) (Ir) (OPAHir), EC 3.5.2.9
   5-oxoprolinate + ATP + 2 Water => ADP + L-glutamate + proton + hydrogenphosphate  (cytosol)
   Genes: WP_001209829.1 or IGC_RS00970

7. Gamma-glutamyltransferase (GGTA), EC 2.3.2.2
   L-cysteinylglycine + L-glutamate => Reduced glutathione + Water  (cytosol)

8. trypanothione:hydroperoxide oxidoreductase (TPTHOR)
   N1,N8-Bis(glutathionyl)spermidine + Hydroperoxide <=> Water + ROH + Trypanothione disulfide  (cytosol)
   Genes: WP_002151745.1 or WP_000924420.1

Genes: IGC_RS19435, WP_002149273.1, IGC_RS28550, IGC_RS01020, IGC_RS02980, IGC_RS06720, IGC_RS08440, IGC_RS15215, IGC_RS24135, WP_002148416.1, WP_001209829.1, IGC_RS00970, WP_002151745.1, WP_000924420.1